Teichoic acid biosynthesis - Arthrobacter sp. 'calajunan' LS16
KEGG pathway arl00552
Organism: Arthrobacter sp. 'calajunan' LS16 (Prokaryotes > Bacteria > Actinomycetota > Arthrobacter)
Derived from the reference map by orthology, which does not show that the pathway is active here.
Only part of this genome's gene assignments is listed here.
Class: Metabolism > Glycan biosynthesis and metabolism

Reactions:
di-trans,poly-cis-Undecaprenyl diphosphate => di-trans,poly-cis-Undecaprenyl phosphate. di-trans,poly-cis-Undecaprenyl diphosphate + H2O <=> di-trans,poly-cis-Undecaprenyl phosphate + Orthophosphate (R05627, EC 3.6.1.27). Catalysed by undecaprenyl-diphosphatase: AFL94_08185.
UDP-N-acetyl-D-glucosamine + di-trans,poly-cis-Undecaprenyl phosphate => N-Acetyl-alpha-D-glucosaminyl-diphospho-ditrans,octacis-undecaprenol. UDP-N-acetyl-D-glucosamine + di-trans,poly-cis-Undecaprenyl phosphate <=> N-Acetyl-alpha-D-glucosaminyl-diphospho-ditrans,octacis-undecaprenol + UMP (R12859, EC 2.7.8.33). Catalysed by UDP-GlcNAc:undecaprenyl-phosphate/decaprenyl-phosphate GlcNAc-1-phosphate transferase: AFL94_05970.
(GlcNAc)1 (Gro)2 (ManNAc)1 (Rib-ol)1 (*)1 (P)3 (PP-Und)1 + UDP-N-acetyl-D-glucosamine => beta-O-GlcNAcylated WTA. n UDP-N-acetyl-D-glucosamine + G13173 <=> n UDP + beta-O-GlcNAcylated WTA (R12872, EC 2.4.1.355). Catalysed by poly(ribitol-phosphate) beta-N-acetylglucosaminyltransferase: AFL94_17660.
UDP-D-glucose + 1,2-Diacyl-sn-glycerol => alpha-Glc-DAG. UDP-D-glucose + 1,2-Diacyl-sn-glycerol <=> UDP + alpha-Glc-DAG (R12902, EC 2.4.1.337). Catalysed by 1,2-diacylglycerol 3-alpha-glucosyltransferase: AFL94_04455.
